Valine, leucine, and isoleucine metabolism in Enterococcus faecium E2134
Subsystem of AGORA2 Enterococcus faecium E2134, a genome-scale metabolic model of Enterococcus faecium E2134, version 2.01. It holds 7 reactions and 4 genes.

1. pyruvatethiamin diphosphate acetaldehydetransferase (ACLS_a), EC 2.2.1.6
   H+ + Pyruvate + Thiamine diphosphate => CO2 + Hydroxy ethyl Thiamin diphosphate  (cytosol)
   Genes: OKE_RS12610 or (OKE_RS09870 and OKE_RS09875)

2. Isoleucine Transaminase (ILETA), EC 2.6.1.42
   2-Oxoglutarate + L-isoleucine <=> 3-methyl-2-oxopentanoate + L-glutamate  (cytosol)
   Genes: 1138919.3.842_18.peg

3. 2-oxoisovalerate dehydrogenase (acylating; 3-methyl-2-oxopentanoate) (OIVD3), EC 1.2.1.25
   3-methyl-2-oxopentanoate + CoA + NAD+ => 2-methylbutanoyl-CoA(4-) + CO2 + NADH  (cytosol)

4. Leucine Transaminase (LEUTA), EC 2.6.1.42, 2.6.1.6, 2.6.1.67
   2-Oxoglutarate + L-leucine <=> 4-methyl-2-oxopentanoate + L-glutamate  (cytosol)
   Genes: 1138919.3.842_18.peg

5. 2-oxoisovalerate dehydrogenase (acylating; 4-methyl-2-oxopentaoate) (OIVD1r), EC 1.2.1.25
   4-methyl-2-oxopentanoate + CoA + NAD+ <=> CO2 + Isovaleryl-CoA + NADH  (cytosol)

6. Valine Transaminase (VALTA), EC 2.6.1.42, 2.6.1.6
   2-Oxoglutarate + L-valine <=> 3-methyl-2-oxobutanoate + L-glutamate  (cytosol)
   Genes: 1138919.3.842_18.peg

7. Lipoamide synthase (LPAMS), EC 1.2.4.1
   S-Acetyldihydrolipoamide + Thiamine diphosphate => Hydroxy ethyl Thiamin diphosphate + lipoamide  (cytosol)
   Genes: OKE_RS09870 and OKE_RS09875